# Cardiolipin Biosynthesis CL(a-13:0/i-16:0/i-24:0/i-17:0) (SMP0046861, PW047767)

Organism: Homo sapiens
Category: Disease

## Description
Cardiolipin (CL) is an important component of the inner mitochondrial membrane where it constitutes about 20% of the total lipid composition. It is essential for the optimal function of numerous enzymes that are involved in mitochondrial energy metabolism. (Wikipedia) Cardiolipin biosynthesis occurs mainly in the mitochondria, but there also exists an alternative synthesis route for CDP-diacylglycerol that takes place in the endoplasmic reticulum. This second route may supplement this pathway. All membrane-localized enzymes are coloured dark green in the image. First, dihydroxyacetone phosphate (or glycerone phosphate) from glycolysis is used by the cytosolic enzyme glycerol-3-phosphate dehydrogenase [NAD(+)] to synthesize sn-glycerol 3-phosphate. Second, the mitochondrial outer membrane enzyme glycerol-3-phosphate acyltransferase esterifies an acyl-group to the sn-1 position of sn-glycerol 3-phosphate to form 1-acyl-sn-glycerol 3-phosphate (lysophosphatidic acid or LPA). Third, the enzyme 1-acyl-sn-glycerol-3-phosphate acyltransferase converts LPA into phosphatidic acid (PA or 1,2-diacyl-sn-glycerol 3-phosphate) by esterifying an acyl-group to the sn-2 position of the glycerol backbone. PA is then transferred to the inner mitochondrial membrane to continue cardiolipin synthesis. Fourth, magnesium-dependent phosphatidate cytidylyltransferase catalyzes the conversion of PA into CDP-diacylglycerol. Fifth, CDP-diacylglycerol--glycerol-3-phosphate 3-phosphatidyltransferase synthesizes phosphatidylglycerophosphate (PGP). Sixth, phosphatidylglycerophosphatase and protein-tyrosine phosphatase dephosphorylates PGP to form phosphatidylglycerol (PG). Last, cardiolipin synthase catalyzes the synthesis of cardiolipin by transferring a phosphatidyl group from a second CDP-diacylglycerol to PG. It requires a divalent metal cation cofactor. Newly synthesized cardiolipins undergo remodeling, a process carried out by the enzyme tafazzin. A mutated tafazzin gene disrupts this post-synthetic remodeling and causes Barth syndrome (BTHS), an X-linked human disease (PMID: 16973164). BTHS patients seem to lack acyl specificity and consequently, many potential cardiolipin species can exist (PMID: 16226238).

## Steps
1. NADH + Dihydroxyacetone phosphate + Hydrogen Ion => NAD + Glycerol 3-phosphate; enzyme: Glycerol-3-phosphate dehydrogenase [NAD(+)], cytoplasmic (GPD1)
2. Anteisotridecanoyl-CoA + Glycerol 3-phosphate => Coenzyme A + LPA(a-13:0/0:0); enzyme: Glycerol-3-phosphate acyltransferase 1, mitochondrial (GPAM)
3. Isohexadecanoyl-CoA + LPA(a-13:0/0:0) => Coenzyme A + PA(a-13:0/i-16:0); enzyme: 1-acyl-sn-glycerol-3-phosphate acyltransferase epsilon (AGPAT5)
4. Cytidine triphosphate + PA(a-13:0/i-16:0) => CDP-DG(a-13:0/i-16:0) + Pyrophosphate; enzyme: Phosphatidate cytidylyltransferase 2 (CDS2); EC 2.7.7.41
5. CDP-DG(a-13:0/i-16:0) + Glycerol 3-phosphate => Cytidine monophosphate + PGP(a-13:0/i-16:0); enzyme: CDP-diacylglycerol--glycerol-3-phosphate 3-phosphatidyltransferase, mitochondrial (PGS1); EC 2.7.8.5
6. Water + PGP(a-13:0/i-16:0) => Phosphate + PG(a-13:0/i-16:0); enzyme: Phosphatidylglycerophosphatase and protein-tyrosine phosphatase 1 (PTPMT1)
7. CDP-DG(i-24:0/i-17:0) + PG(a-13:0/i-16:0) => Cytidine monophosphate + CL(a-13:0/i-16:0/i-24:0/i-17:0); enzyme: Cardiolipin synthase (CRLS1)

## Linked pathways
Glycolysis via Dihydroxyacetone phosphate

## Proteins
Phosphatidate cytidylyltransferase 2 (CDS2, O95674); Cardiolipin synthase (CRLS1, Q9UJA2); CDP-diacylglycerol--glycerol-3-phosphate 3-phosphatidyltransferase, mitochondrial (PGS1, Q32NB8); Glycerol-3-phosphate acyltransferase 1, mitochondrial (GPAM, Q9HCL2); Glycerol-3-phosphate dehydrogenase [NAD(+)], cytoplasmic (GPD1, P21695); Phosphatidylglycerophosphatase and protein-tyrosine phosphatase 1 (PTPMT1, Q8WUK0); 1-acyl-sn-glycerol-3-phosphate acyltransferase epsilon (AGPAT5, Q9NUQ2)

## Metabolites
Anteisotridecanoyl-CoA; CDP-DG(a-13:0/i-16:0); CDP-DG(i-24:0/i-17:0); CL(a-13:0/i-16:0/i-24:0/i-17:0); Coenzyme A; Cytidine monophosphate; Cytidine triphosphate; Dihydroxyacetone phosphate; Glycerol 3-phosphate; Hydrogen Ion; Isohexadecanoyl-CoA; LPA(a-13:0/0:0); NAD; NADH; PA(a-13:0/i-16:0); PG(a-13:0/i-16:0); PGP(a-13:0/i-16:0); Phosphate; Pyrophosphate; Water

## References
PMID 16678169, PMID 21173190, PMID 22409430, PMID 18238778, PMID 16460752, PMID 24549054, PMID 7772607, PMID 14702039, PMID 17974005